One subsystem of AGORA2 Enterococcus faecalis 12030, a genome-scale metabolic model of Enterococcus faecalis 12030, version 2.01: 16 reactions and 8 genes.

reaction | equation | compartment | EC | gene rule | PMID
(S)-2-methylbutanoyl-CoA:enzyme N6-(dihydrolipoyl)lysine S-(2-methylbutanoyl)transferase | 2-methylbutanoyl-CoA(4-) + dihydrolipoamide <=> S-(2-Methylbutanoyl)-dihydrolipoamide + Coenzyme A | cytosol | 2.3.1.168 | WM5_RS13470 | -
3-methylbutanoyl-CoA:enzyme N6-(dihydrolipoyl)lysine | dihydrolipoamide + Isovaleryl-CoA <=> S-(2-Methylbutanoyl)-dihydrolipoamide + Coenzyme A | cytosol | 2.3.1.168 | WM5_RS13470 | -
LPAMMBT2 | 2-Methyl-1-hydroxybutyl-TPP + lipoamide <=> S-(2-Methylbutanoyl)-dihydrolipoamide + Thiamine diphosphate | cytosol | 1.2.4.4 | WM5_RS13475 and WM5_RS13480 | -
Branched-chain alpha-keto acid dehydrogenase, E1 component, beta subunit (EC 1.2.4.4) | 3-methyl-2-oxobutanoate + proton + Thiamine diphosphate => 2-Methyl-1-hydroxypropyl-TPP + Carbon dioxide | cytosol | 1.2.4.4 | WM5_RS13480 and WM5_RS13475 | -
LPAMMPT | 2-Methyl-1-hydroxypropyl-TPP + lipoamide <=> S-(2-Methylpropanoyl)-dihydrolipoamide + Thiamine diphosphate | cytosol | 1.2.4.4 | WM5_RS13475 and WM5_RS13480 | -
2-methylpropanoyl-coa[c]:enzyme N6-(dihydrolipoyl)lysine | dihydrolipoamide + isobutyryl-CoA(4-) <=> S-(2-Methylpropanoyl)-dihydrolipoamide + Coenzyme A | cytosol | 2.3.1.168 | WM5_RS13470 | -
3 methyl 2 oxopentanoate decarboxylase | 3-methyl-2-oxopentanoate + proton + Thiamine diphosphate => 2-Methyl-1-hydroxybutyl-TPP + Carbon dioxide | cytosol | 1.2.4.4 | WM5_RS13480 and WM5_RS13475 | -
4-methyl-2-oxopentanoate decarboxylase | 4-methyl-2-oxopentanoate + proton + Thiamine diphosphate => 3-Methyl-1-hydroxybutyl-TPP + Carbon dioxide | cytosol | 1.2.4.4 | WM5_RS13480 and WM5_RS13475 | -
LPAMMBT | 3-Methyl-1-hydroxybutyl-TPP + lipoamide <=> S-(3-Methylbutanoyl)-dihydrolipoamide + Thiamine diphosphate | cytosol | 1.2.4.4 | WM5_RS13480 and WM5_RS13475 | -
pyruvatethiamin diphosphate acetaldehydetransferase | proton + Pyruvate + Thiamine diphosphate => Carbon dioxide + Hydroxy ethyl Thiamin diphosphate | cytosol | 2.2.1.6 | WM5_RS11635 or (WM5_RS12345 and WM5_RS12350) | -
Lipoamide synthase | S-Acetyldihydrolipoamide + Thiamine diphosphate => Hydroxy ethyl Thiamin diphosphate + lipoamide | cytosol | 1.2.4.1 | WM5_RS12345 and WM5_RS12350 | -
Isoleucine Transaminase | 2-Oxoglutarate + L-isoleucine <=> 3-methyl-2-oxopentanoate + L-glutamate | cytosol | 2.6.1.42 | 1169282.3.2121_18.peg | -
Leucine Transaminase | 2-Oxoglutarate + L-leucine <=> 4-methyl-2-oxopentanoate + L-glutamate | cytosol | 2.6.1.42, 2.6.1.6, 2.6.1.67 | 1169282.3.2121_18.peg | -
Valine Transaminase | 2-Oxoglutarate + L-valine <=> 3-methyl-2-oxobutanoate + L-glutamate | cytosol | 2.6.1.42, 2.6.1.6 | 1169282.3.2121_18.peg | -
methylmalonate-semialdehyde dehydrogenase | 2-methyl-3-oxopropanoate + Coenzyme A + Nicotinamide adenine dinucleotide => Carbon dioxide + Nicotinamide adenine dinucleotide - reduced + Propanoyl-CoA | cytosol | 1.2.1.27 | WM5_RS15860 | -
methylmalonate-semialdehyde dehydrogenase (malonic semialdehyde) | Coenzyme A + 3-oxopropanoate + Nicotinamide adenine dinucleotide => Acetyl-CoA + Carbon dioxide + Nicotinamide adenine dinucleotide - reduced | cytosol | 1.2.1.27 | WM5_RS15860 | -

Genes: WM5_RS13470, WM5_RS13480, WM5_RS13475, WM5_RS11635, WM5_RS12345, WM5_RS12350, 1169282.3.2121_18.peg, WM5_RS15860

Subsystem: Valine, leucine, and isoleucine metabolism